One subsystem of AGORA 1.03 Micromonospora aurantiaca ATCC 27029, a genome-scale metabolic model of Micromonospora aurantiaca ATCC 27029: 23 reactions and 16 genes.

1. Cobinamide adenyltransferase, EC 2.5.1.17
   ATP + Cobinamide + proton ⇌ Adenosyl cobinamide + triphosphate(5-)  (cytosol)
   Genes: unknown gene

2. adenosylcobinamide amidohydrolase
   adenosyl-cobyric acid + 1-Aminopropan-2-ol ⇌ Adenosyl cobinamide + Water  (cytosol)
   Genes: g.2745.peg.5519

3. Adenosyl cobinamide kinase, EC 2.7.1.156
   Adenosyl cobinamide + ATP → Adenosyl cobinamide phosphate + ADP + proton  (cytosol)
   Genes: g.2745.peg.2375

4. Adenosyl cobinamide phosphate guanyltransferase, EC 2.7.7.62
   Adenosyl cobinamide phosphate + GTP + proton → Adenosine-GDP-cobinamide + Diphosphate  (cytosol)
   Genes: unknown gene

5. Adenosylcobalamin 5-phosphate synthase, EC 2.7.8.26
   Adenosine-GDP-cobinamide + N1-(alpha-D-ribosyl)-5,6-dimethylbenzimidazole → Adenosylcobalamin + GMP + proton  (cytosol)
   Genes: 644283.3.peg.4350

6. Adenosyl cobinamide kinase (GTP)
   Adenosyl cobinamide + GTP → Adenosyl cobinamide phosphate + GDP + proton  (cytosol)
   Genes: g.2745.peg.2375

7. Precorrin-5 C1-methyltransferase, step 1
   cobalt-precorrin 5 + Water → acetaldehyde + Cobalt-precorrin-5b + proton  (cytosol)
   Genes: g.2745.peg.4060

8. precorrin-8X methylmutase, EC 5.4.99.60
   cobalt-precorrin 8 ⇌ Cobyrinate  (cytosol)
   Genes: g.2745.peg.1049

9. Cob(II)yrinate a,c-diamide synthase (glutamine-hydrolysing)
   2 ATP + Cobyrinate + 2 L-glutamine + Water → 2 ADP + Cob(II)yrinate a,c diamide + 2 L-glutamate(1-) + proton + Diphosphate  (cytosol)
   Genes: 644283.3.peg.1295

10. cob(II)yrinic acid a,c-diamide reductase
   2 Cob(II)yrinate a,c diamide + Nicotinamide adenine dinucleotide - reduced → 2 Cob(I)yrinate a,c diamide + proton + Nicotinamide adenine dinucleotide  (cytosol)
   Genes: 644283.3.peg.1455

11. cob(I)yrinic acid a,c-diamide adenosyltransferase, EC 2.5.1.17
   ATP + Cob(I)yrinate a,c diamide + proton → Adenosyl cobyrinate diamide + triphosphate(5-)  (cytosol)
   Genes: 644283.3.peg.1455

12. adenosylcobyric acid synthase (glutamine-hydrolysing), EC 6.3.5.10
   Adenosyl cobyrinate diamide + 4 ATP + 4 L-glutamine + 4 Water → adenosyl-cobyric acid + 4 ADP + 4 L-glutamate(1-) + 4 proton + 4 hydrogenphosphate  (cytosol)
   Genes: 644283.3.peg.1303

13. adenosylcobinamide-phosphate synthase, EC 6.3.1.10
   adenosyl-cobyric acid + 1-Aminopropan-2-ol + ATP → Adenosyl cobinamide + ADP + proton + hydrogenphosphate  (cytosol)
   Genes: g.2745.peg.4618

14. adenosylcobinamide-phosphate synthase, EC 6.3.1.10
   adenosyl-cobyric acid + D-1-Aminopropan-2-ol O-phosphate + ATP → Adenosyl cobinamide phosphate + ADP + proton + hydrogenphosphate  (cytosol)
   Genes: 644283.3.peg.1304

15. precorrin-8X methylmutase, EC 5.4.99.61
   proton + Precorrin 8 → Hydrogenobyrinate  (cytosol)
   Genes: g.2745.peg.1049

16. Hydrogenobyrinate  <=> Hydrogenobyrinate a,c diamide
   2 ATP + 2 L-glutamine + Water + Hydrogenobyrinate → 2 ADP + 2 L-glutamate(1-) + proton + Hydrogenobyrinate a,c diamide + Diphosphate  (cytosol)
   Genes: g.2745.peg.4162

17. alpha-ribazole 5-phosphate phosphatase, EC 3.1.3.73
   N1-(5-Phospho-alpha-D-ribosyl)-5,6-dimethylbenzimidazole + Water → hydrogenphosphate + N1-(alpha-D-ribosyl)-5,6-dimethylbenzimidazole  (cytosol)
   Genes: unknown gene

18. threonine-phosphate decarboxylase
   proton + L-Threonine O-3-phosphate → D-1-Aminopropan-2-ol O-phosphate + carbon dioxide  (cytosol)
   Genes: g.2745.peg.4296

19. S adenosyl L methionine uroporphyrinogen III C methyltransferase
   S-Adenosyl-L-methionine + Uroporphyrinogen III ⇌ S-Adenosyl-L-homocysteine + proton + Precorrin 1  (cytosol)
   Genes: g.2745.peg.5376 or g.2745.peg.4391

20. S adenosyl L methionine precorrin 1 C methyltransferase
   S-Adenosyl-L-methionine + Precorrin 1 ⇌ S-Adenosyl-L-homocysteine + dihydrosirohydrochlorin  (cytosol)
   Genes: g.2745.peg.5376 or g.2745.peg.4391

21. sirohydrochlorin cobaltochelatase, EC 4.99.1.3
   Co2+ + dihydrosirohydrochlorin → cobalt-precorrin 2 + 3 proton  (cytosol)
   Genes: 644283.3.peg.4626

22. sirohydrochlorin dehydrogenase (NAD), EC 1.3.1.76
   dihydrosirohydrochlorin + Nicotinamide adenine dinucleotide → proton + Nicotinamide adenine dinucleotide - reduced + sirohydrochlorin  (cytosol)
   Genes: unknown gene

23. sirohydrochlorin ferrochelatase, EC 4.99.1.4
   Fe2+ + sirohydrochlorin → 3 proton + Siroheme  (cytosol)
   Genes: g.2745.peg.4391 or g.2745.peg.4528

Subsystem: Vitamin B12 metabolism